One subsystem of Evidenced-Zma-Model_SEED_model (cropsinsilico/tissue-specific-FBA-models), a genome-scale metabolic model of Zea mays: 5 reactions and 1 gene.
The model file names no subsystems; reactions are grouped by the subsystem or pathway that their identifiers have in BiGG, VMH, KEGG or MetaCyc, so a group may be only a fragment of its pathway.

reaction | equation | compartment | EC | gene rule | PMID
S-Adenosyl-L-methionine 3 5 7 3 4-pentahydroxyfavone 3-O-methyltransferase | Quercetin + S-Adenosyl-L-methionine ⇌ 3-O-Methylquercetin + S-Adenosyl-homocysteine + H+ | cytosol_0 | 2.1.1.76 | AC196475.3_FGT004.CDS | -
S-adenosyl-L-methionine:myricetin O-methyltransferase | Myricetin + S-Adenosyl-L-methionine ⇌ S-Adenosyl-homocysteine + Laricitrin + H+ | cytosol_0 | 2.1.1.149 | AC196475.3_FGT004.CDS | -
S-Adenosyl-L-methionine 3 5 7 3 4-pentahydroxyfavone 3-O-methyltransferase n0 | Quercetin + S-Adenosyl-L-methionine ⇌ 3-O-Methylquercetin + S-Adenosyl-homocysteine + H+ | nucleus_0 | 2.1.1.76 | AC196475.3_FGT004.CDS | -
S-adenosyl-L-methionine:myricetin O-methyltransferase | Myricetin + S-Adenosyl-L-methionine ⇌ S-Adenosyl-homocysteine + Laricitrin + H+ | nucleus_0 | 2.1.1.149 | AC196475.3_FGT004.CDS | -
UDP-L-rhamnose:quercetin 3-O-rhamnosyltransferase | UDP-L-rhamnose + Quercetin → UDP + Quercitrin | cytosol_0 | 2.4.1.- | unknown gene | -

Subsystem: Flavone and flavonol biosynthesis